Glutamate metabolism in an organism or community that the file does not name
Subsystem of P3_C5 (Mvgnu/glyclact), a genome-scale metabolic model of an organism or community that the file does not name. It holds 6 reactions and 10 genes.
The model file names no subsystems; reactions are grouped by the subsystem or pathway that their identifiers have in BiGG, VMH, KEGG or MetaCyc, so a group may be only a fragment of its pathway.

- N-Acetyl-D-glucosamine 1-phosphate + H+ + UTP <=> Diphosphate + UDP-N-acetyl-D-galactosamine in the cytosol. UDP N acetylglucosamine diphosphorylase (EC 2.7.7.23), encoded by BDJHCADA_05790. MetaNetX MNXR105047.
- ATP + L-Glutamate + Ammonium => ADP + L-Glutamine + H+ + Phosphate in the cytosol. Glutamine synthetase (EC 6.3.1.2), encoded by BDJHCADA_00695 or BDJHCADA_03712. Rhea 16169, 16170; KEGG R00253; MetaNetX MNXR100024.
- L-Glutamine + H2O => L-Glutamate + Ammonium in the cytosol. Glutaminase (EC 1.4.1.13, 1.4.7.1, 3.5.1.2, 3.5.1.38, 4.3.3.6, 6.3.4.2, 6.3.5.2, 6.3.5.4, 6.3.5.5), encoded by BDJHCADA_06056. Rhea 15889, 15890; KEGG R00256; MetaNetX MNXR100030.
- L-Glutamate + H2O + Nicotinamide adenine dinucleotide phosphate <=> 2-Oxoglutarate + H+ + Nicotinamide adenine dinucleotide phosphate - reduced + Ammonium in the cytosol. Glutamate dehydrogenase (NADP) (EC 1.4.1.13, 1.4.1.3, 1.4.1.4), encoded by BDJHCADA_01022. Rhea 11612, 11613; KEGG R00248; MetaNetX MNXR100086.
- 2-Oxoglutarate + L-Glutamine + H+ + Nicotinamide adenine dinucleotide - reduced => 2 L-Glutamate + Nicotinamide adenine dinucleotide in the cytosol. Glutamate synthase  NADH2 (EC 1.4.1.14), encoded by BDJHCADA_04688 or (BDJHCADA_04525 and BDJHCADA_05917). Rhea 13753, 13754; KEGG R00093; MetaNetX MNXR100289.
- 2-Oxoglutarate + L-Glutamine + H+ + Nicotinamide adenine dinucleotide phosphate - reduced => 2 L-Glutamate + Nicotinamide adenine dinucleotide phosphate in the cytosol. Glutamate synthase (NADPH) (EC 1.4.1.13), encoded by BDJHCADA_01075 or (BDJHCADA_00650 and BDJHCADA_04525). Rhea 15501, 15502; KEGG R00114; MetaNetX MNXR100291.

Genes: BDJHCADA_00695, BDJHCADA_03712, BDJHCADA_01022, BDJHCADA_06056, BDJHCADA_04688, BDJHCADA_04525, BDJHCADA_05917, BDJHCADA_01075, BDJHCADA_00650, BDJHCADA_05790